Pathway: Carotenoid biosynthesis - Bacillus amyloliquefaciens IT-45
KEGG pathway bami00906
Organism: Bacillus amyloliquefaciens IT-45 (Prokaryotes > Bacteria > Bacilli > Bacillus)
Projected from a reference pathway through KEGG orthologs, so not all of it need apply to this organism.
Class: Metabolism > Metabolism of terpenoids and polyketides

## Reactions
Geranylgeranyl diphosphate => Prephytoene diphosphate. 2 Geranylgeranyl diphosphate <=> Diphosphate + Prephytoene diphosphate (R02065, EC 2.5.1.32). Catalysed by 15-cis-phytoene synthase: KSO_014380.
Prephytoene diphosphate => 15-cis-Phytoene. Prephytoene diphosphate <=> Diphosphate + 15-cis-Phytoene (R04218, EC 2.5.1.32). Catalysed by 15-cis-phytoene synthase: KSO_014380.
Prephytoene diphosphate => 15-cis-Phytoene. Prephytoene diphosphate <=> all-trans-Phytoene + Diphosphate (R07270, EC 2.5.1.32). Catalysed by 15-cis-phytoene synthase: KSO_014380.
